Pentose phosphate pathway in an organism or community that the file does not name
Subsystem of 2014_06_19_atp_synthase_only (marichards/methanococcus), a genome-scale metabolic model of an organism or community that the file does not name. It holds 5 reactions and 6 genes.
The model file names no subsystems; reactions are grouped by the subsystem or pathway that their identifiers have in BiGG, VMH, KEGG or MetaCyc, so a group may be only a fragment of its pathway.

1. Sedoheptulose-7-phosphate:D-glyceraldehyde-3-phosphate (rxn01200_c0), EC 2.2.1.1
   Sedoheptulose7-phosphate + Glyceraldehyde3-phosphate ⇌ D-Xylulose5-phosphate + ribose-5-phosphate  (cytosol)
   Genes: mmp1113 or mmp1115

2. D-Ribulose-5-phosphate 3-epimerase (rxn01116_c0), EC 5.1.3.1
   D-Ribulose5-phosphate ⇌ D-Xylulose5-phosphate  (cytosol)
   Genes: mmp1114

3. ATP:D-ribose-5-phosphate pyrophosphotransferase (rxn00770_c0), EC 2.7.6.1
   ATP + ribose-5-phosphate ⇌ AMP + PRPP  (cytosol)
   Genes: mmp0410

4. D-Ribose-5-phosphate ketol-isomerase (rxn00777_c0), EC 5.3.1.6
   ribose-5-phosphate ⇌ D-Ribulose5-phosphate  (cytosol)
   Genes: mmp1189

5. Sedoheptulose-7-phosphate:D-glyceraldehyde-3-phosphate (rxn01333_c0), EC 2.2.1.2
   Sedoheptulose7-phosphate + Glyceraldehyde3-phosphate ⇌ D-fructose-6-phosphate + D-Erythrose4-phosphate  (cytosol)
   Genes: mmp1308

Genes: mmp1113, mmp1115, mmp1308, mmp1114, mmp0410, mmp1189